Pyrimidine catabolism in Neisseria cinerea ATCC 14685
Subsystem of AGORA 1.03 Neisseria cinerea ATCC 14685, a genome-scale metabolic model of Neisseria cinerea ATCC 14685. It holds 8 reactions and 5 genes.

- dUTP + H2O => dUMP + H+ + Diphosphate in the cytosol. DUTP Diphosphatase (EC 3.6.1.-, 3.6.1.23, 3.6.1.9), encoded by g.2181.peg.1475 or g.2181.peg.715.
- dUMP + H2O => Deoxyuridine + phosphate in the cytosol. 5-Nucleotidase (dUMP) (EC 3.1.3.5, 3.1.3.89), encoded by g.2181.peg.866 or g.2181.peg.917.
- H2O + UMP => phosphate + Uridine in the cytosol. 5-Nucleotidase (UMP) (EC 3.1.3.5), encoded by g.2181.peg.866.
- dCMP + H2O => Deoxycytidine + phosphate in the cytosol. 5-Nucleotidase (dCMP) (EC 3.1.3.5, 3.1.3.89), encoded by g.2181.peg.866.
- Deoxycytidine + H2O + H+ => Deoxyuridine + Ammonium in the cytosol. Deoxycytidine Deaminase (EC 3.5.4.5), encoded by g.2181.peg.858.
- CMP + H2O => Cytidine + phosphate in the cytosol. 5-Nucleotidase (CMP) (EC 3.1.3.5, 3.1.3.91), encoded by g.2181.peg.866.
- Cytidine + H2O + H+ => Ammonium + Uridine in the cytosol. Cytidine Deaminase (EC 3.5.4.5), encoded by g.2181.peg.858.
- dTMP + H2O => phosphate + Thymidine in the cytosol. 5-Nucleotidase (dTMP) (EC 3.1.3.35, 3.1.3.5, 3.1.3.89), encoded by g.2181.peg.866.

Genes: g.2181.peg.858, g.2181.peg.1475, g.2181.peg.715, g.2181.peg.866, g.2181.peg.917